Lactobacillus paracasei subsp. paracasei 8700:2 (Tjmoutinho/Lactobacillus): genome-scale metabolic model of Lacticaseibacillus paracasei subsp. paracasei 8700:2
File 537973.8.xml in the GitHub repository Tjmoutinho/Lactobacillus.

The model has 1120 reactions, 1169 metabolites and 624 genes. Metabolites by compartment: cytosol 1063, extracellular 106.
The model file names no subsystems; reactions are grouped by the subsystem or pathway that their identifiers have in BiGG, VMH, KEGG or MetaCyc, so a group may be only a fragment of its pathway.

Subsystems (reactions, genes):
- Reactions with no subsystem: 297, 222
- Transport: 113, 126
- Exchange and demand reactions: 107, 0
- Purine metabolism: 52, 39
- Pyrimidine metabolism: 45, 37
- Glycolysis / Gluconeogenesis: 23, 33
- Glycine, serine and threonine metabolism: 20, 21
- Pentose phosphate pathway: 18, 24
- Galactose metabolism: 16, 24
- Histidine metabolism: 15, 15
- Porphyrin and chlorophyll metabolism: 14, 3
- Valine, leucine and isoleucine degradation: 13, 5
- Alanine, aspartate and glutamate metabolism: 13, 14
- Amino sugar and nucleotide sugar metabolism: 13, 14
- Fatty acid biosynthesis: 12, 5
- Starch and sucrose metabolism: 11, 16
- Pantothenate and CoA biosynthesis: 11, 7
- Arginine and proline metabolism: 11, 9
- One carbon pool by folate: 11, 7
- Pyruvate metabolism: 11, 20
- Pentose and glucuronate interconversions: 10, 11
- Cysteine and methionine metabolism: 10, 12
- Glycerophospholipid metabolism: 10, 9
- Nicotinate and nicotinamide metabolism: 10, 9
- Terpenoid backbone biosynthesis: 9, 10
- Lysine biosynthesis: 8, 6
- Propanoate metabolism: 8, 11
- Vitamin B6 metabolism: 8, 5
- Peptidoglycan biosynthesis: 7, 5
- Thiamine metabolism: 7, 8
- Phenylalanine, tyrosine and tryptophan biosynthesis: 7, 9
- Fructose and mannose metabolism: 7, 12
- Glyoxylate and dicarboxylate metabolism: 7, 10
- Naphthalene degradation: 7, 3
- Ubiquinone and other terpenoid-quinone biosynthesis: 7, 6
- Primary bile acid biosynthesis: 6, 3
- Fatty acid elongation: 6, 1
- Inositol phosphate metabolism: 6, 7
- Anthocyanin biosynthesis: 6, 1
- Glutathione metabolism: 5, 6
- Streptomycin biosynthesis: 5, 5
- Butanoate metabolism: 5, 4
- Sphingolipid metabolism: 4, 5
- Methane metabolism: 4, 8
- Atrazine degradation: 4, 2
- Retinol metabolism: 4, 3
- Folate biosynthesis: 4, 2
- Citrate cycle (TCA cycle): 3, 2
- beta-Alanine metabolism: 3, 4
- Glycerolipid metabolism: 3, 5
- Ascorbate and aldarate metabolism: 3, 4
- Taurine and hypotaurine metabolism: 3, 4
- Geraniol degradation: 3, 1
- Riboflavin metabolism: 3, 2
- Carbon fixation in photosynthetic organisms: 3, 5
- Chloroalkane and chloroalkene degradation: 3, 3
- Drug metabolism - cytochrome P450: 3, 2
- Tryptophan metabolism: 3, 2
- D-Glutamine and D-glutamate metabolism: 3, 3
- Limonene and pinene degradation: 2, 1
- glycerol-3-phosphate to cytochrome bo oxidase electron transfer: 2, 1
- Phenylalanine metabolism: 2, 5
- Fatty Acid Degradation: 2, 3
- Steroid biosynthesis: 2, 1
- Arachidonic acid metabolism: 2, 1
- Ether lipid metabolism: 2, 1
- Polycyclic aromatic hydrocarbon degradation: 2, 1
- Lysine degradation: 2, 1
- D-Alanine metabolism: 2, 2
- Carotenoid biosynthesis: 2, 2
- Glycosphingolipid biosynthesis - ganglio series: 2, 2
- Benzoate degradation: 2, 2
- long-chain fatty acid activation: 2, 1
- Drug metabolism - other enzymes: 2, 2
- C5-Branched dibasic acid metabolism: 2, 2
- Tyrosine metabolism: 2, 4
- superpathway of chorismate metabolism: 2, 0
- Biosynthesis of siderophore group nonribosomal peptides: 1, 1
- S-adenosyl-L-methionine cycle I: 1, 1
- superpathway of purines degradation in plants: 1, 1
- superpathway of (Kdo)2-lipid A biosynthesis: 1, 1
- (aminomethyl)phosphonate degradation: 1, 2
- Phosphonate and phosphinate metabolism: 1, 1
- 2-deoxy-D-glucose 6-phosphate degradation: 1, 1
- pyruvate fermentation to opines: 1, 1
- fructan biosynthesis: 1, 2
- glycerol degradation I: 1, 2
- citrate lyase activation: 1, 1
- Clavulanic acid biosynthesis: 1, 1
- Synthesis and degradation of ketone bodies: 1, 1
- Lipoic acid metabolism: 1, 1
- succinoglycan biosynthesis: 1, 2
- Selenocompound metabolism: 1, 2
- superoxide radicals degradation: 1, 1
- Flavone and flavonol biosynthesis: 1, 1
- rubber biosynthesis: 1, 1
- Nitrogen metabolism: 1, 1
- sophoraflavanone G biosynthesis: 1, 1
- glycerol degradation V: 1, 3
- heterolactic fermentation: 1, 3
- ATP biosynthesis: 1, 5
- Lipopolysaccharide biosynthesis: 1, 1
- superpathway of methylglyoxal degradation: 1, 2
- dibenzothiophene desulfurization: 1, 2
- lactose degradation II: 1, 1
- Cyanoamino acid metabolism: 1, 1
- ophiobolin F biosynthesis: 1, 3
- Metabolism of xenobiotics by cytochrome P450: 1, 2
- vicianin bioactivation: 1, 1
- L-lysine biosynthesis V: 1, 1
- superpathway of cytosolic glycolysis (plants), pyruvate dehydrogenase and TCA cycle: 1, 1
- sedoheptulose bisphosphate bypass: 1, 2
- Polyketide sugar unit biosynthesis: 1, 1
- pentose phosphate pathway (oxidative branch) I: 1, 1
- 2'-deoxymugineic acid phytosiderophore biosynthesis: 1, 1
- superpathway of pentose and pentitol degradation: 1, 1
- enterobacterial common antigen biosynthesis: 1, 0
- poly(ribitol phosphate) wall teichoic acid biosynthesis I (B. subtilis): 1, 0

Biomass reaction GramPositiveBiomass auto biomass: 41.2914 ATP + 0.00793966 NAD + 0.00793966 NADP + 0.00793966 CoA + 0.00793966 FAD + 0.00793966 Pyridoxal phosphate + 0.00793966 S-Adenosyl-L-methionine + 0.261005 L-Glutamate + 0.00793966 Heme + 0.00793966 Mn2+ + 0.409331 Glycine + 0.00793966 Zn2+ + 0.267561 L-Alanine + 0.0424026 GTP + 0.323695 L-Lysine + 0.148326 L-Aspartate + 0.00793966 GSH + 0.00793966 Sulfate + 0.193398 L-Arginine + 0.0261242 CTP + 0.261005 L-Glutamine + 0.216753 L-Serine + 0.00793966 TPP + 0.00793966 Cu2+ + 0.113498 L-Methionine + 0.0282247 UTP + 0.00793966 Ca2+ + 0.0544956 L-Tryptophan + 0.176189 L-Phenylalanine + 41.257 H+ + 0.11104 L-Tyrosine + 0.056954 L-Cysteine + 0.00793966 Tetrahydrofolate + 0.00793966 Cl- + 0.34746 L-Leucine + 0.0144584 dATP + 0.00793966 Putrescine + 0.0819482 L-Histidine + 0.161028 L-Proline + 0.148326 L-Asparagine + 0.00793966 Co2+ + 0.307716 L-Valine + 0.186842 L-Threonine + 0.00793966 Calomide + 0.00793966 10-Formyltetrahydrofolate + 0.00793966 K+ + 0.00793966 Riboflavin + 0.012416 dGTP + 0.00793966 Mg + 0.00793966 Spermidine + 0.270429 L-Isoleucine + 0.00793966 5-Methyltetrahydrofolate + 0.012416 dCTP + 0.0144584 TTP + 0.00793966 Siroheme + 0.00180606 Bactoprenyl diphosphate + 0.00793966 Fe2+ + 0.00793966 fe3 + 0.00180606 tcam + 0.00793966 ACP + 0.00793966 2-Demethylmenaquinone 8 + 0.00793966 Menaquinone 8 + 0.00858713 phosphatidylethanolamine dioctadecanoyl + 0.00858713 Phosphatidylglycerol dioctadecanoyl + 0.00793966 Ubiquinone-8 + 0.00180606 Peptidoglycan polymer (n subunits) + 0.00180606 glycerol teichoic acid (n=45), linked, unsubstituted + 0.00180606 glycerol teichoic acid (n=45), linked, D-ala substituted + 0.00180606 glycerol teichoic acid (n=45), linked, glucose substituted + 0.00858713 Diisoheptadecanoylphosphatidylethanolamine + 0.00858713 Dianteisoheptadecanoylphosphatidylethanolamine + 0.00858713 Diisoheptadecanoylphosphatidylglycerol + 0.00858713 Dianteisoheptadecanoylphosphatidylglycerol + 0.00180606 Stearoyllipoteichoic acid (n=24), linked, unsubstituted + 0.00180606 Isoheptadecanoyllipoteichoic acid (n=24), linked, unsubstituted + 0.00180606 Anteisoheptadecanoyllipoteichoic acid (n=24), linked, unsubstituted + 0.00180606 Stearoyllipoteichoic acid (n=24), linked, glucose substituted + 0.00180606 Isoheptadecanoyllipoteichoic acid (n=24), linked, glucose substituted + 0.00180606 Anteisoheptadecanoyllipoteichoic acid (n=24), linked, glucose substituted + 0.00180606 Stearoyllipoteichoic acid (n=24), linked, N-acetyl-D-glucosamine + 0.00180606 Isoheptadecanoyllipoteichoic acid (n=24), linked, N-acetyl-D-glucosamine + 0.00180606 Anteisoheptadecanoyllipoteichoic acid (n=24), linked, N-acetyl-D-glucosamine + 0.00180606 Stearoyllipoteichoic acid (n=24), linked, D-alanine substituted + 0.00180606 Isoheptadecanoyllipoteichoic acid (n=24), linked, D-alanine substituted + 0.00180606 Anteisoheptadecanoyllipoteichoic acid (n=24), linked, D-alanine substituted + 0.00858713 Stearoylcardiolipin (B. subtilis) + 0.00858713 Isoheptadecanoylcardiolipin (B. subtilis) + 0.00858713 Anteisoheptadecanoylcardiolipin (B. subtilis) + Protein biosynthesis + DNA replication + RNA transcription => 45.354 H2O + 41.257 ADP + 41.2491 Phosphate + 0.184895 PPi + 0.00793966 Dimethylbenzimidazole + 0.00793966 Cobinamide + Biomass + 0.00793966 apo-ACP + 0.00722423 Peptidoglycan polymer (n-1 subunits)